Bifidobacterium longum infantis ATCC 15697 (cgj-tang/MAMBO_MCMC_run): Pyruvate metabolism
Organism: Bifidobacterium longum subsp. infantis
10 reactions and 12 genes.
The model file names no subsystems; reactions are grouped by the subsystem or pathway that their identifiers have in BiGG, VMH, KEGG or MetaCyc, so a group may be only a fragment of its pathway.

1. aldehyde dehydrogenase (aminoacetaldehyde, nad[c]) (AACGLYDH), EC 1.2.1.3
   Aminoacetaldehyde + Water + Nicotinamide adenine dinucleotide <-> Glycine + 2 proton + Nicotinamide adenine dinucleotide - reduced  (cytosol)
   Genes: 0000000.0.peg.1971 [g11]

2. acetate kinase (ACKr), EC 2.7.2.1
   acetate + ATP <-> Acetyl phosphate + ADP  (cytosol)
   Genes: 0000000.0.peg.1740 [g24]

3. phosphotransacetylase (PTAr), EC 2.3.1.8
   Acetyl-CoA + hydrogenphosphate <-> Acetyl phosphate + Coenzyme A  (cytosol)
   Genes: 0000000.0.peg.1739 [g380]

4. 2-Oxogluterate synthase (AKGS), EC 1.2.4.2, 1.8.1.4, 2.3.1.61
   carbon dioxide + Nicotinamide adenine dinucleotide - reduced + Succinyl-CoA -> 2-Oxoglutarate + Coenzyme A + Nicotinamide adenine dinucleotide  (cytosol)
   Genes: 391904.5.peg.1896 [g56]

5. alcohol dehydrogenase (ethanol) (ALCD2x), EC 1.1.1.1
   ethanol + Nicotinamide adenine dinucleotide <-> acetaldehyde + proton + Nicotinamide adenine dinucleotide - reduced  (cytosol)
   Genes: 0000000.0.peg.2249 [g14]

6. acetaldehyde dehydrogenase (acetylating) (ACALD), EC 1.2.1.10
   acetaldehyde + Coenzyme A + Nicotinamide adenine dinucleotide <-> Acetyl-CoA + proton + Nicotinamide adenine dinucleotide - reduced  (cytosol)
   Genes: 0000000.0.peg.2249 [g14]

7. Acetyl-CoA:carbon-dioxide ligase (ADP-forming) (ACCOACL), EC 6.4.1.2
   Acetyl-CoA + Carboxybiotin-carboxyl-carrier protein -> Holocarboxylase (biotin covalent bound to Lys residue of apoC) + Malonyl-CoA  (cytosol)
   Genes: 0000000.0.peg.2295 [g15]

8. L-Lactate dehydrogenase, reversible (L_LACDr), EC 1.1.2.3
   2 Ferricytochrome c + (S)-lactate <-> 2 Ferrocytochrome C + 2 proton + pyruvate  (cytosol)
   Genes: 0000000.0.peg.1085 [g290] or 0000000.0.peg.841 [g291]

9. pyruvate formate lyase (PFL), EC 2.3.1.54
   Coenzyme A + pyruvate -> Acetyl-CoA + Formate  (cytosol)
   Genes: 0000000.0.peg.1722 [g338] and 0000000.0.peg.1723 [g326]

10. phosphoenolpyruvate carboxylase, reversible (PPCr), EC 4.1.1.31
   proton + Oxaloacetate + hydrogenphosphate <-> carbon dioxide + Water + Phosphoenolpyruvate  (cytosol)
   Genes: 0000000.0.peg.49 [g361] or 0000000.0.peg.55 [g362]